Amino Acid Metabolism in an organism or community that the file does not name
Subsystem of SRR9220107.asm1 (Gibbons-Lab/2021_microbiome_course_data), a genome-scale metabolic model of an organism or community that the file does not name. It holds 44 reactions and 20 genes.
The model file names no subsystems; reactions are grouped by the subsystem or pathway that their identifiers have in BiGG, VMH, KEGG or MetaCyc, so a group may be only a fragment of its pathway.

1. 2 methylbutanal dehydrogenase acid forming
   2 methylbutyraldehyde + H2O + NAD+ <-> 2 methyl butanoic acid + 2 H+ + NADH  (cytosol)

2. Acetolactate synthase, EC 2.2.1.6
   (S)-2-Acetolactate + Thiamine diphosphate <-> Hydroxy ethyl Thiamin diphosphate + Pyruvate  (cytosol)
   Genes: k141_60_4

3. O3-Acetyl-L-serine acetate-lyase (adding hydrogen sulfide)
   O-Acetyl-L-serine + Reduced thioredoxin + Thiosulfate -> Acetate + L-Cysteine + Sulfite + Oxidized thioredoxin + H+  (cytosol)
   Genes: k141_253_38

4. Aspartate transaminase
   2-Oxoglutarate + L-Cysteine -> L-Glutamate + Mercaptopyruvate  (cytosol)
   Genes: k141_99_103

5. Aminopeptidase
   Ala L glu L + H2O <-> L-Alanine + L-Glutamate  (cytosol)
   Genes: k141_117_10

6. L-alanine dehydrogenase, EC 1.4.1.1
   L-Alanine + H2O + NAD+ -> H+ + NADH + Ammonium + Pyruvate  (cytosol)
   Genes: k141_114_9

7. Aminopeptidase
   Ala-Gln + H2O <-> L-Alanine + L-Glutamine  (cytosol)
   Genes: k141_117_10

8. Aminopeptidase
   Ala L asp L + H2O <-> L-Alanine + L-Aspartate  (cytosol)
   Genes: k141_117_10

9. Aminopeptidase
   H2O + H+ + Met L ala L C8H16N2O3S <-> L-Alanine + L-Methionine  (cytosol)
   Genes: k141_117_10

10. Aminopeptidase
   Ala-L-Thr-L + H2O <-> L-Alanine + L-Threonine  (cytosol)
   Genes: k141_117_10

11. Aminopeptidase
   L-alanylglycine + H2O <-> L-Alanine + Glycine  (cytosol)
   Genes: k141_117_10

12. Aminopeptidase
   Ala-Leu + H2O <-> L-Alanine + L-Leucine  (cytosol)
   Genes: k141_117_10

13. Aminopeptidase
   Ala-His + H2O <-> L-Alanine + L-Histidine  (cytosol)
   Genes: k141_117_10

14. Gly-Leu aminopeptidase
   Gly-Leu + H2O <-> Glycine + L-Leucine + H+  (cytosol)
   Genes: k141_117_10

15. Aminopeptidase
   Gly asn L + H2O <-> L-Asparagine + Glycine  (cytosol)
   Genes: k141_117_10

16. Aminopeptidase
   Gly asp L + H2O <-> L-Aspartate + Glycine  (cytosol)
   Genes: k141_117_10

17. Aminopeptidase
   Gly-Gln + H2O <-> L-Glutamine + Glycine  (cytosol)
   Genes: k141_117_10

18. Carbamoyl-phosphate synthase (glutamine-hydrolysing)
   2 ATP + L-Glutamine + H2O + Bicarbonate -> 2 ADP + Carbamoyl phosphate + L-Glutamate + 2 H+ + Phosphate  (cytosol)
   Genes: k141_267_78 and k141_267_79

19. Ornithine carbamoyltransferase
   Carbamoyl phosphate + Ornithine <-> L-Citrulline + H+ + Phosphate  (cytosol)
   Genes: k141_188_15

20. Aminopeptidase
   Gly glu L + H2O <-> L-Glutamate + Glycine  (cytosol)
   Genes: k141_117_10

21. Aminopeptidase
   Gly-Met + H2O <-> Glycine + L-Methionine  (cytosol)
   Genes: k141_117_10

22. Gly-Cys aminopeptidase
   Gly-Cys + H2O <-> L-Cysteine + Glycine + H+  (cytosol)
   Genes: k141_117_10

23. Gly-Phe aminopeptidase
   Gly-Phe + H2O <-> Glycine + L-Phenylalanine + H+  (cytosol)
   Genes: k141_117_10

24. Gly-Try aminopeptidase
   Gly-Tyr + H2O <-> Glycine + L-Tyrosine + H+  (cytosol)
   Genes: k141_117_10

25. Threonine phosphotransferase
   O-Phospho-L-serine + L-Threonine -> L-Serine + L-Threonine O-3-phosphate  (cytosol)
   Genes: k141_152_56

26. Aminopeptidase
   Gly pro L C7H12N2O3 + H2O -> Glycine + H+ + L-Proline  (cytosol)
   Genes: k141_117_10

27. Proline oxidase (L-proline, NADP), EC 1.5.1.2
   NADP+ + L-Proline -> 1-Pyrroline-5-carboxylate + 2 H+ + NADPH  (cytosol)
   Genes: k141_200_120

28. Aminopeptidase
   H2O + Proline-histidine-glutamine tripeptide -> L-Glutamate + L-Histidine + L-Proline  (cytosol)
   Genes: k141_117_10

29. Aminopeptidase
   H2O + Lysine-glutamine-glycine tripeptide -> L-Glutamate + Glycine + L-Lysine  (cytosol)
   Genes: k141_117_10

30. Aminopeptidase
   Glycine-glycine-glutamine tripeptide + H2O -> L-Glutamine + 2 Glycine  (cytosol)
   Genes: k141_117_10

31. Aminopeptidase
   H2O + Serine-glutamine-glycine tripeptide -> L-Glutamate + Glycine + L-Serine  (cytosol)
   Genes: k141_117_10

32. Aspartate-semialdehyde dehydrogenase
   4-Phospho-L-aspartate + NADPH + H+ <-> L-Aspartate 4-semialdehyde + NADP+ + Phosphate  (cytosol)
   Genes: k141_99_134

33. Cystathionine gamma-lyase
   O-Acetyl-L-serine + L-Homocysteine -> Acetate + L-Cystathionine + H+  (cytosol)
   Genes: k141_5_43

34. 3-dehydroquinate synthase
   2-Dehydro-3-deoxy-D-arabino-heptonate 7-phosphate -> 3-Dehydroquinate + Phosphate  (cytosol)
   Genes: k141_152_46

35. Homocitrate synthase
   Acetyl-CoA + 2-Oxoglutarate + H2O + 2 H+ -> CoA + 2 Hydroxybutane 1 2 4 tricarboxylate C7H7O7  (cytosol)
   Genes: k141_267_36

36. L-Histidinol NAD oxidoreductase
   L-Histidinol + NAD+ -> H+ + L-Histidinal + NADH  (cytosol)
   Genes: k141_148_71

37. L-Histidinal NAD oxidoreductase
   H2O + L-Histidinal + NAD+ -> 2 H+ + L-Histidine + NADH  (cytosol)
   Genes: k141_148_71

38. 5-methyltetrahydropteroyltriglutamate methyltransferase
   S-Adenosyl-L-homocysteine + H+ + 5 Methyltetrahydropteroyltri L glutamate C25H36N8O12 <-> S-Adenosyl-L-methionine + Tetrahydropteroyltri L glutamate C24H34N8O12  (cytosol)
   Genes: k141_60_61

39. Phosphoribosyl-ATP pyrophosphatase
   H2O + 1-(5-Phosphoribosyl)-ATP -> Diphosphate + 1-(5-Phosphoribosyl)-AMP + H+  (cytosol)
   Genes: k141_148_65

40. 3-phosphoshikimate 1-carboxyvinyltransferase
   Phosphoenolpyruvate + Shikimate 5-phosphate <-> 5-O-(1-Carboxyvinyl)-3-phosphoshikimate + Phosphate  (cytosol)
   Genes: k141_40_1

41. 2 oxobutanoyl coa phosphotransacetylation
   2-Methylbutanoyl-CoA + Phosphate -> 2 methylbutanoyl p + CoA  (cytosol)
   Genes: k141_99_110

42. 2 methylbutanoyl p acyl kinase
   2 methylbutanoyl p + ADP -> 2 methyl butanoic acid + ATP  (cytosol)
   Genes: k141_99_109

43. PUTA3, EC 1.2.1.88, 1.5.1.12
   L-Glutamate 5-semialdehyde + H2O + NAD+ -> L-Glutamate + 2 H+ + NADH  (cytosol)
   Genes: k141_200_120

44. Phosphoserine:homoserine phosphotransferase
   L-Homoserine + O-Phospho-L-serine -> O-Phospho-L-homoserine + L-Serine  (cytosol)
   Genes: k141_152_56